Starch and sucrose metabolism in Escherichia coli KTE117
Subsystem of AGORA2 Escherichia coli KTE117, a genome-scale metabolic model of Escherichia coli KTE117, version 2.01. It holds 27 reactions and 34 genes.

- cellobiose + Water => 2 D-glucose in the cytosol. 1,4-beta-D-Glucan glucohydrolase (EC 3.2.1.21), encoded by WP_001718531.1.
- Water + alpha-Methyl-D-glucoside <=> D-glucose + methanol in the cytosol. beta-glucosidase (methyl-alpha-D-glucoside) (EC 3.2.1.21), encoded by WP_001718531.1.
- Water + beta-Methylglucoside <=> D-glucose + methanol in the cytosol. beta-glucosidase (EC 3.2.1.21), encoded by WP_001718531.1.
- Maltose + hydrogenphosphate <=> beta D-Glucose 1-phosphate + D-glucose in the cytosol. Maltose phosphorylase (EC 2.4.1.8), encoded by WIG_RS15485 and WIG_RS15485.
- hydrogenphosphate + Trehalose <=> beta D-Glucose 1-phosphate + D-glucose in the cytosol. alpha,alpha-Trehalose:orthophosphate beta-D-glucosyltransferase (EC 2.4.1.64), encoded by WIG_RS15485 and WIG_RS15485.
- 2 Sucrose <=> 1F-beta-D-Fructosylsucrose + D-glucose in the cytosol. Sucrose:sucrose 1F-beta-D-fructosyltransferase, encoded by WP_001612745.1 or WIG_RS17265.
- ATP + cellobiose => 6-Phospho-beta-D-glucosyl-(1,4)-D-glucose + ADP + proton in the cytosol. beta-glucoside kinase, cellobiose kinase, encoded by WP_001116566.1 or WIG_RS16460.
- ADP alpha-D-glucoside(2-) => ADP + Glycogen + proton in the cytosol. glycogen synthase (ADPGlc) (EC 2.4.1.21), encoded by WIG_RS05055.
- Glycogen + hydrogenphosphate => D-Glucose 1-phosphate in the cytosol. glycogen phosphorylase, encoded by (WIG_RS05105 or WP_000081909.1) or (WP_000993449.1 or WIG_RS05060).
- 3-Phospho-D-glyceroyl phosphate + D-Glucose 1-phosphate => 3-Phospho-D-glycerate + Alpha-D-Glucose 1,6-bisphosphate in the cytosol. 3 phospho D glyceroyl phosphate alpha D glucose 1 phosphate 6 phosphotransferase, encoded by WIG_RS02620.
- 2 D-Glucose 1-phosphate + proton => Alpha-D-Glucose 1,6-bisphosphate + D-glucose in the cytosol. D Glucose 1 phosphate D glucose 1 phosphate 6 phosphotransferase irreversible, encoded by WP_001614052.1.
- maltopentaose + hydrogenphosphate <=> D-Glucose 1-phosphate + Maltotetraose in the cytosol. Maltodextrin phosphorylase (maltopentaose) (EC 2.4.1.1), encoded by WP_000081909.1 or WIG_RS05105.
- Maltohexaose + hydrogenphosphate <=> D-Glucose 1-phosphate + maltopentaose in the cytosol. Maltodextrin phosphorylase (maltohexaose) (EC 2.4.1.1), encoded by WP_000081909.1 or WIG_RS05105.
- maltoheptaose + hydrogenphosphate <=> D-Glucose 1-phosphate + Maltohexaose in the cytosol. Maltodextrin phosphorylase (maltoheptaose) (EC 2.4.1.1), encoded by WIG_RS05105 or WP_000081909.1.
- Maltose + Maltohexaose => D-glucose + maltoheptaose in the cytosol. Amylomaltase (maltohexaose) (EC 2.4.1.25), encoded by WIG_RS05110.
- Maltose + maltopentaose => D-glucose + Maltohexaose in the cytosol. Amylomaltase (maltopentaose) (EC 2.4.1.25), encoded by WIG_RS05110.
- Maltose + Maltotetraose => D-glucose + maltopentaose in the cytosol. Amylomaltase (maltotetraose) (EC 2.4.1.25), encoded by WIG_RS05110.
- Water + Maltose 6-phosphate => D-Glucose 6-phosphate + D-glucose in the cytosol. maltose-6-phosphate hydrolase (EC 3.2.1.122), encoded by WIG_RS03710.
- D-Glucose 6-phosphate + UDPglucose => proton + alpha,alpha-Trehalose 6-phosphate + UDP in the cytosol. alpha,alpha-trehalose-phosphate synthase (UDP-forming) (EC 2.4.1.15), encoded by WIG_RS12275.
- Water + alpha,alpha-Trehalose 6-phosphate => D-Glucose 6-phosphate + D-glucose in the cytosol. trehalose-6-phosphate hydrolase (EC 3.2.1.93), encoded by WIG_RS00980.
- Water + alpha,alpha-Trehalose 6-phosphate => hydrogenphosphate + Trehalose in the cytosol. trehalose-phosphatase (EC 3.1.3.12), encoded by WP_001537113.1 or WIG_RS12270.
- Trehalose <=> Maltose in the cytosol. maltose trehalose isomerase (EC 5.4.99.16), encoded by WIG_RS07480 or WP_000073245.1.
- Maltose + maltotriose => D-glucose + Maltotetraose in the cytosol. Amylomaltase (maltotriose) (EC 2.4.1.25), encoded by WIG_RS05110.
- Water + Maltose => 2 D-glucose in the cytosol. Alpha-Glucosidase (EC 3.2.1.20), encoded by (WP_001613875.1 or WP_001612091.1) or WIG_RS19960 or WIG_RS18330.
- Acetyl-CoA + Maltose <=> Acetyl-maltose + Coenzyme A in the cytosol. maltose O-acetyltransferase (EC 2.3.1.79), encoded by WIG_RS19675 or WP_000102564.1.
- Water + Trehalose => 2 D-glucose in the cytosol. Alpha, Alpha-Trehalase (EC 3.2.1.28), encoded by (WP_001612849.1 or WP_001614046.1 or WIG_RS16095) or WIG_RS04480 or (WIG_RS13630 or WP_000945916.1).
- Water + UDPglucose => D-Glucose 1-phosphate + 2 proton + UMP in the cytosol. UDPglucose Pyrophosphohydrolase (EC 3.6.1.45, 3.6.1.8, 3.6.1.9), encoded by WIG_RS19570.

Genes: WIG_RS05110, WP_001718531.1, WP_001116566.1, WIG_RS16460, WIG_RS02620, WP_001614052.1, WIG_RS05105, WP_000081909.1, WP_000993449.1, WIG_RS05060, WIG_RS05055, WP_001613875.1, WP_001612091.1, WIG_RS19960, WIG_RS18330, WIG_RS03710, WIG_RS19675, WP_000102564.1, WIG_RS15485, WIG_RS07480, WP_000073245.1, WP_001612745.1, WIG_RS17265, WIG_RS00980, WP_001537113.1, WIG_RS12270, WIG_RS12275, WP_001612849.1, WP_001614046.1, WIG_RS16095, WIG_RS04480, WIG_RS13630, WP_000945916.1, WIG_RS19570